Phenylalanine metabolism in Bartonella bacilliformis
Subsystem of 774.13 (emmamglass/PATHGENN), a genome-scale metabolic model of Bartonella bacilliformis. It holds 8 reactions and 8 genes.
The model file names no subsystems; reactions are grouped by the subsystem or pathway that their identifiers have in BiGG, VMH, KEGG or MetaCyc, so a group may be only a fragment of its pathway.
Identifiers like bbk:BARBAKC583_0979 are KEGG genes, often of other species, which seem to stand in for this genome's matching genes.

reaction | equation | compartment | EC | gene rule | PMID
rxn38254_c: Phenylalanine Transaminase | L-Glutamate + Phenylpyruvate ⇌ 2-Oxoglutarate + L-Phenylalanine | cytosol | 2.6.1.1, 2.6.1.5, 2.6.1.57 | bbk:BARBAKC583_0979 | -
rxn32389_c: 2-phenylacetamide amidohydrolase | 2-Phenylacetamide + H2O + H+ ⇌ PACT + NH3 | cytosol | 3.5.1.4 | vei:Veis_0353 or lagg:B0E33_10030 | -
rxn30045_c: Phenylacetate-Coa Ligase | ATP + CoA + PACT → Phenylacetyl-CoA + PPi + AMP + 2 H+ | cytosol | 6.2.1.30 | dwd:DSCW_47150 | -
rxn16679_c: Phenylacetyl-Coa:Oxygen Oxidoreductase (1,2-Epoxidizing) | NADPH + O2 + H+ + Phenylacetyl-CoA → H2O + NADP + 2-(1,2-Epoxy-1,2-dihydrophenyl)acetyl-CoA | cytosol | 1.14.13.149 | keb:GXN75_05585 | -
rxn38535_c: 3-oxo-5,6-dehydrosuberyl-CoA thiolase | (5Z)-7-carboxy-3-oxohept-5-enoyl-CoA + CoA ⇌ 5-Carboxy-2-pentenoyl-CoA + Acetyl-CoA | cytosol | 2.3.1.16 | aalg:AREALGSMS7_02917 | -
rxn37816_c: 2,3-Dehydroadipyl-Coa Hydratase | (3S)-3-Hydroxyadipyl-CoA ⇌ H2O + 5-Carboxy-2-pentenoyl-CoA | cytosol | 4.2.1.17 | dex:HWD60_13890 | -
rxn16678_c: 2-(1,2-Epoxy-1,2-Dihydrophenyl)Acetyl-Coa Isomerase | 2-Oxepin-2(3H)-ylideneacetyl-CoA → 2-(1,2-Epoxy-1,2-dihydrophenyl)acetyl-CoA | cytosol | 5.3.3.18 | aalg:AREALGSMS7_02917 | -
rxn01893_c: 2-oxopent-4-enoate hydratase | Oxopent-4-enoate + H2O ⇌ 4-Hydroxy-2-oxovalerate | cytosol | 4.2.1.80 | ebw:BWG_0239 | -

Genes: bbk:BARBAKC583_0979, vei:Veis_0353, lagg:B0E33_10030, aalg:AREALGSMS7_02917, dwd:DSCW_47150, ebw:BWG_0239, keb:GXN75_05585, dex:HWD60_13890